Glycine, serine, alanine, and threonine metabolism in Kallipyga massiliensis ph2
Subsystem of AGORA 1.03 Kallipyga massiliensis ph2, a genome-scale metabolic model of Kallipyga massiliensis ph2. It holds 9 reactions and 11 genes.

1. choline dehydrogenase, EC 1.1.1, 1.1.1.1
   Choline + NAD+ => betaine aldehyde + H+ + NADH  (cytosol)
   Genes: g.206992.CDS.600

2. glycine cleavage complex, EC 2.1.2.10
   S-Aminomethyldihydrolipoylprotein + 5,6,7,8-Tetrahydrofolate => Dihydrolipolprotein + 5,10-Methylenetetrahydrofolate + Ammonium  (cytosol)
   Genes: g.206992.CDS.87

3. homoserine dehydrogenase (NADH)
   L-homoserine + NAD+ <=> L-Aspartate 4-semialdehyde + H+ + NADH  (cytosol)
   Genes: g.206992.CDS.1175 or g.206992.CDS.1175

4. homoserine dehydrogenase (NADPH), EC 1.1.1.3
   L-homoserine + NADP+ <=> L-Aspartate 4-semialdehyde + H+ + NADPH  (cytosol)
   Genes: g.206992.CDS.1175 or g.206992.CDS.1175

5. 3-Phospho-D-glycerateNAD+ 2-oxidoreductase
   3-Phospho-D-glycerate + NAD+ <=> 3-phosphonatooxypyruvate(3-) + H+ + NADH  (cytosol)
   Genes: g.206992.CDS.629 or g.206992.CDS.539 or g.206992.CDS.137 or g.206992.CDS.161

6. sarcosine oxidase, EC 1.5.3.1
   H2O + O2 + Sarcosine => formaldehyde + Glycine + Hydrogen peroxide  (cytosol)
   Genes: g.206992.CDS.95 and unknown gene

7. Threonine Aldolase
   L-threonine <=> acetaldehyde + Glycine  (cytosol)
   Genes: g.206992.CDS.1404

8. Threonine Synthase, EC 4.2.3.1
   H2O + O-phosphonato-L-homoserine(2-) => phosphate + L-threonine  (cytosol)
   Genes: g.206992.CDS.1138

9. L-Threonine Deaminase, EC 4.3.1.19
   L-threonine => 2-Oxobutanoate + Ammonium  (cytosol)
   Genes: g.206992.CDS.1510

Genes: g.206992.CDS.600, g.206992.CDS.87, g.206992.CDS.1175, g.206992.CDS.629, g.206992.CDS.539, g.206992.CDS.137, g.206992.CDS.161, g.206992.CDS.95, g.206992.CDS.1404, g.206992.CDS.1510, g.206992.CDS.1138